# Carbon metabolism - Sphingobium phenoxybenzoativorans
KEGG pathway spph01200
Organism: Sphingobium phenoxybenzoativorans (Prokaryotes > Bacteria > Alphaproteobacteria > Sphingobium)
Genes are placed on KEGG's reference pathway by orthology. The organism may not use every step.
Only part of this genome's gene assignments is listed here.
Class: Pathway map

Carbon metabolism is the most basic aspect of life. This map presents an overall view of central carbon metabolism, where the number of carbons is shown for each compound denoted by a circle, excluding a cofactor (CoA, CoM, THF, or THMPT) that is replaced by an asterisk. The map contains carbon utilization pathways of glycolysis (map00010), pentose phosphate pathway (map00030), and citrate cycle (map00020), and six known carbon fixation pathways (map00710 and map00720) as well as some pathways of methane metabolism (map00680). The six carbon fixation pathways are: (1) reductive pentose phosphate cycle (Calvin cycle) in plants and cyanobacteria that perform oxygenic photosynthesis, (2) reductive citrate cycle in photosynthetic green sulfur bacteria and some chemolithoautotrophs, (3) 3-hydroxypropionate bi-cycle in photosynthetic green nonsulfur bacteria, two variants of 4-hydroxybutyrate pathways in Crenarchaeota called (4) hydroxypropionate-hydroxybutyrate cycle and (5) dicarboxylate-hydroxybutyrate cycle, and (6) reductive acetyl-CoA pathway in methanogenic bacteria.

Glycolysis (Embden-Meyerhof pathway), glucose => pyruvate (module M00001, complete in this genome)
(1) alpha-D-Glucose => alpha-D-Glucose 6-phosphate. ATP + alpha-D-Glucose <=> ADP + alpha-D-Glucose 6-phosphate (R01786, EC 2.7.1.2). Catalysed by glucokinase: glk (KFK14_14260).
(2) alpha-D-Glucose 6-phosphate <=> D-Fructose 6-phosphate (R13199, EC 5.3.1.9). Catalysed by glucose-6-phosphate isomerase: pgi (KFK14_12360).
(3) D-Fructose 6-phosphate => D-Fructose 1,6-bisphosphate. ATP + D-Fructose 6-phosphate <=> ADP + D-Fructose 1,6-bisphosphate (R00756, EC 2.7.1.11). Catalysed by 6-phosphofructokinase 2: KFK14_20925.
(4) D-Fructose 1,6-bisphosphate <=> Glycerone phosphate + D-Glyceraldehyde 3-phosphate (R01068, EC 4.1.2.13). Catalysed by fructose-bisphosphate aldolase, class I: KFK14_12565.
(5) Glycerone phosphate <=> D-Glyceraldehyde 3-phosphate. D-Glyceraldehyde 3-phosphate <=> Glycerone phosphate (R01015, EC 5.3.1.1). Catalysed by triosephosphate isomerase (TIM): tpiA (KFK14_14635).
(6) D-Glyceraldehyde 3-phosphate <=> 3-Phospho-D-glyceroyl phosphate. D-Glyceraldehyde 3-phosphate + Orthophosphate + NAD+ <=> 3-Phospho-D-glyceroyl phosphate + NADH + H+ (R01061, EC 1.2.1.12). Catalysed by glyceraldehyde 3-phosphate dehydrogenase (phosphorylating): gap (KFK14_12575).
(7) 3-Phospho-D-glyceroyl phosphate <=> 3-Phospho-D-glycerate. ATP + 3-Phospho-D-glycerate <=> ADP + 3-Phospho-D-glyceroyl phosphate (R01512, EC 2.7.2.3). Catalysed by phosphoglycerate kinase: KFK14_12570.
(8) 3-Phospho-D-glycerate <=> 2-Phospho-D-glycerate. 2-Phospho-D-glycerate <=> 3-Phospho-D-glycerate (R01518, EC 5.4.2.11). Catalysed by 2,3-bisphosphoglycerate-dependent phosphoglycerate mutase: gpmA (KFK14_06605).
(9) 2-Phospho-D-glycerate <=> Phosphoenolpyruvate. 2-Phospho-D-glycerate <=> Phosphoenolpyruvate + H2O (R00658, EC 4.2.1.11). Catalysed by enolase 1/2/3: eno (KFK14_10595).
(10) Phosphoenolpyruvate => Pyruvate. ATP + Pyruvate <=> ADP + Phosphoenolpyruvate (R00200, EC 2.7.1.40). Catalysed by pyruvate kinase: pyk (KFK14_04390).

Citrate cycle (TCA cycle, Krebs cycle) (module M00009, complete in this genome)
(1) Acetyl-CoA + Oxaloacetate <=> Citrate. Citrate + CoA <=> Acetyl-CoA + H2O + Oxaloacetate (R00351, EC 2.3.3.1). Catalysed by citrate synthase: KFK14_00515, KFK14_12420.
(2) Citrate => Isocitrate. Citrate <=> cis-Aconitate + H2O (R01325, EC 4.2.1.3). Catalysed by aconitate hydratase 2 / 2-methylisocitrate dehydratase: KFK14_17525; aconitate hydratase A / 2-methylisocitrate dehydratase: acnA (KFK14_18755). Then: Isocitrate <=> cis-Aconitate + H2O (R01900, EC 4.2.1.3). Catalysed by aconitate hydratase 2 / 2-methylisocitrate dehydratase: KFK14_17525; aconitate hydratase A / 2-methylisocitrate dehydratase: acnA. Alternatively: Citrate <=> Isocitrate (R01324, EC 4.2.1.3). Catalysed by aconitate hydratase 2 / 2-methylisocitrate dehydratase: KFK14_17525; aconitate hydratase A / 2-methylisocitrate dehydratase: acnA.
(3) Isocitrate => 2-Oxoglutarate. Isocitrate + NADP+ <=> Oxalosuccinate + NADPH + H+ (R01899, EC 1.1.1.42). Catalysed by isocitrate dehydrogenase: KFK14_13595. Then: Oxalosuccinate <=> 2-Oxoglutarate + CO2 (R00268, EC 1.1.1.42). Catalysed by isocitrate dehydrogenase: KFK14_13595. Alternatively: Isocitrate + NADP+ <=> 2-Oxoglutarate + CO2 + NADPH + H+ (R00267, EC 1.1.1.42). Catalysed by isocitrate dehydrogenase: KFK14_13595.
(4) 2-Oxoglutarate + Enzyme N6-(lipoyl)lysine => [Dihydrolipoyllysine-residue succinyltransferase] S-succinyldihydrolipoyllysine. 2-Oxoglutarate + Thiamin diphosphate <=> 3-Carboxy-1-hydroxypropyl-ThPP + CO2 (R00621, EC 1.2.4.2). Catalysed by 2-oxoglutarate dehydrogenase E1 component: KFK14_01855. Then: 3-Carboxy-1-hydroxypropyl-ThPP + Enzyme N6-(lipoyl)lysine <=> [Dihydrolipoyllysine-residue succinyltransferase] S-succinyldihydrolipoyllysine + Thiamin diphosphate (R03316, EC 1.2.4.2). Catalysed by 2-oxoglutarate dehydrogenase E1 component: KFK14_01855. Alternatively: 2-Oxoglutarate + Enzyme N6-(lipoyl)lysine <=> [Dihydrolipoyllysine-residue succinyltransferase] S-succinyldihydrolipoyllysine + CO2 (R01700, EC 1.2.4.2). Catalysed by 2-oxoglutarate dehydrogenase E1 component: KFK14_01855.
(5) [Dihydrolipoyllysine-residue succinyltransferase] S-succinyldihydrolipoyllysine => Succinyl-CoA + Enzyme N6-(dihydrolipoyl)lysine. Succinyl-CoA + Enzyme N6-(dihydrolipoyl)lysine <=> CoA + [Dihydrolipoyllysine-residue succinyltransferase] S-succinyldihydrolipoyllysine (R02570, EC 2.3.1.61). Catalysed by 2-oxoglutarate dehydrogenase E2 component (dihydrolipoamide succinyltransferase): odhB (KFK14_01860).
(6) Enzyme N6-(dihydrolipoyl)lysine => Enzyme N6-(lipoyl)lysine. Enzyme N6-(dihydrolipoyl)lysine + NAD+ <=> Enzyme N6-(lipoyl)lysine + NADH + H+ (R07618, EC 1.8.1.4). Catalysed by dihydrolipoyl dehydrogenase: lpdA (KFK14_01865), lpdA (KFK14_07190), lpdA (KFK14_12240).
Alternative to steps 4-5: 2-Oxoglutarate <=> Succinyl-CoA. 2 Reduced ferredoxin + Succinyl-CoA + CO2 + 2 H+ <=> 2 Oxidized ferredoxin + 2-Oxoglutarate + CoA (R01197, EC 1.2.7.11, 1.2.7.3). Catalysed by 2-oxoglutarate/2-oxoacid ferredoxin oxidoreductase subunit alpha: KFK14_08405; 2-oxoglutarate/2-oxoacid ferredoxin oxidoreductase subunit beta: KFK14_08410.
(7) Succinyl-CoA <=> Succinate. ATP + Succinate + CoA <=> ADP + Orthophosphate + Succinyl-CoA (R00405, EC 6.2.1.5). Catalysed by succinyl-CoA synthetase alpha subunit: sucD (KFK14_01850); succinyl-CoA synthetase beta subunit: sucC (KFK14_20275).
(8) Succinate <=> Fumarate. Quinone + Succinate <=> Hydroquinone + Fumarate (R02164, EC 1.3.5.1). Catalysed by succinate dehydrogenase flavoprotein subunit: KFK14_06365; succinate dehydrogenase iron-sulfur subunit: KFK14_01815; succinate dehydrogenase cytochrome b subunit: sdhC (KFK14_06355); succinate dehydrogenase membrane anchor subunit: sdhD (KFK14_06360).
(9) Fumarate <=> (S)-Malate. (S)-Malate <=> Fumarate + H2O (R01082, EC 4.2.1.2). Catalysed by fumarate hydratase, class I: KFK14_17865; fumarate hydratase, class II: fumC (KFK14_02400).
(10) (S)-Malate <=> Oxaloacetate. (S)-Malate + NAD+ <=> Oxaloacetate + NADH + H+ (R00342, EC 1.1.1.37). Catalysed by malate dehydrogenase: mdh (KFK14_01845).

Pentose phosphate pathway, non-oxidative phase, fructose-6P => ribose-5P (module M00007, complete in this genome)
(1) D-Fructose 6-phosphate + D-Glyceraldehyde 3-phosphate <=> D-Erythrose 4-phosphate + D-Xylulose 5-phosphate (R01067, EC 2.2.1.1). Catalysed by transketolase: tkt (KFK14_12580).
(2) D-Erythrose 4-phosphate + D-Fructose 6-phosphate <=> Sedoheptulose 7-phosphate + D-Glyceraldehyde 3-phosphate. Sedoheptulose 7-phosphate + D-Glyceraldehyde 3-phosphate <=> D-Erythrose 4-phosphate + D-Fructose 6-phosphate (R08575, EC 2.2.1.2). Catalysed by transaldolase: fsa (KFK14_15300).
(3) Sedoheptulose 7-phosphate + D-Glyceraldehyde 3-phosphate <=> D-Ribose 5-phosphate + D-Xylulose 5-phosphate (R01641, EC 2.2.1.1). Catalysed by transketolase: tkt.
(4) D-Xylulose 5-phosphate <=> D-Ribulose 5-phosphate. D-Ribulose 5-phosphate <=> D-Xylulose 5-phosphate (R01529, EC 5.1.3.1). Catalysed by ribulose-phosphate 3-epimerase: KFK14_01350.
(5) D-Ribulose 5-phosphate <=> D-Ribose 5-phosphate. D-Ribose 5-phosphate <=> D-Ribulose 5-phosphate (R01056, EC 5.3.1.6). Catalysed by ribose 5-phosphate isomerase B: rpiB (KFK14_13305).

Glyoxylate cycle (module M00012, complete in this genome)
(1) Acetyl-CoA + Oxaloacetate <=> Citrate. Reaction R00351 (KFK14_00515, KFK14_12420), as in step 1 of module M00009.
(2) Citrate => cis-Aconitate. Reaction R01325 (KFK14_17525, acnA), as in step 2 of module M00009.
(3) cis-Aconitate => Isocitrate. Reaction R01900 (KFK14_17525, acnA), as in step 2 of module M00009.
(4) Isocitrate => Glyoxylate. Isocitrate <=> Succinate + Glyoxylate (R00479, EC 4.1.3.1). Catalysed by isocitrate/methylisocitrate lyase: KFK14_17205.
(5) Acetyl-CoA + Glyoxylate <=> (S)-Malate. (S)-Malate + CoA <=> Acetyl-CoA + H2O + Glyoxylate (R00472, EC 2.3.3.9). Catalysed by malate synthase: KFK14_15175.
(6) (S)-Malate <=> Oxaloacetate. Reaction R00342 (mdh), as in step 10 of module M00009.

Glycine cleavage system (module M00621, complete in this genome)
(1) Glycine + Lipoylprotein <=> [Protein]-S8-aminomethyldihydrolipoyllysine + CO2 (R03425, EC 1.4.4.2). Catalysed by glycine cleavage system P protein (glycine dehydrogenase) subunit 1: gcvPA (KFK14_15465); glycine cleavage system P protein (glycine dehydrogenase) subunit 2: gcvPB (KFK14_15460).
(2) [Protein]-S8-aminomethyldihydrolipoyllysine + Tetrahydrofolate <=> Dihydrolipoylprotein + 5,10-Methylenetetrahydrofolate + Ammonia (R04125, EC 2.1.2.10). Catalysed by glycine cleavage system T protein (aminomethyltransferase): gcvT (KFK14_15475).
(3) Dihydrolipoylprotein => Lipoylprotein. Dihydrolipoylprotein + NAD+ <=> Lipoylprotein + NADH + H+ (R03815, EC 1.8.1.4). Catalysed by dihydrolipoyl dehydrogenase: lpdA.
(4) From the substrate of step 2: Glycine + Tetrahydrofolate => Ammonia + 5,10-Methylenetetrahydrofolate. Glycine + Tetrahydrofolate + NAD+ <=> 5,10-Methylenetetrahydrofolate + Ammonia + CO2 + NADH + H+ (R01221, EC 1.4.1.27). Catalysed by glycine cleavage system P protein (glycine dehydrogenase) subunit 1: gcvPA; glycine cleavage system P protein (glycine dehydrogenase) subunit 2: gcvPB; dihydrolipoyl dehydrogenase: lpdA; glycine cleavage system T protein (aminomethyltransferase): gcvT; glycine cleavage system H protein: gcvH (KFK14_15470).

Serine biosynthesis, glycerate-3P => serine (module M00020, complete in this genome)
(1) 3-Phospho-D-glycerate => 3-Phosphonooxypyruvate. 3-Phospho-D-glycerate + NAD+ <=> 3-Phosphonooxypyruvate + NADH + H+ (R01513, EC 1.1.1.95). Catalysed by D-3-phosphoglycerate dehydrogenase / 2-oxoglutarate reductase: serA (KFK14_17265).
(2) 3-Phosphonooxypyruvate => O-Phospho-L-serine. O-Phospho-L-serine + 2-Oxoglutarate <=> 3-Phosphonooxypyruvate + L-Glutamate (R04173, EC 2.6.1.52). Catalysed by phosphoserine aminotransferase: KFK14_17270.
(3) O-Phospho-L-serine => L-Serine. O-Phospho-L-serine + H2O <=> L-Serine + Orthophosphate (R00582, EC 3.1.3.3). Catalysed by phosphoserine phosphatase: serB (KFK14_08540).

Propanoyl-CoA metabolism, propanoyl-CoA => succinyl-CoA (module M00741, complete in this genome)
(1) Propanoyl-CoA => (S)-Methylmalonyl-CoA. ATP + Propanoyl-CoA + HCO3- <=> ADP + Orthophosphate + (S)-Methylmalonyl-CoA (R01859, EC 6.4.1.3). Catalysed by propionyl-CoA carboxylase alpha subunit: KFK14_12310; propionyl-CoA carboxylase beta subunit: KFK14_12340; acetyl-CoA/propionyl-CoA/long-chain acyl-CoA carboxylase, biotin carboxylase, biotin carboxyl carrier protein: KFK14_05615.
(2) (S)-Methylmalonyl-CoA => (R)-Methylmalonyl-CoA. (R)-Methylmalonyl-CoA <=> (S)-Methylmalonyl-CoA (R02765, EC 5.1.99.1). Catalysed by methylmalonyl-CoA/ethylmalonyl-CoA epimerase: mce (KFK14_12335).
(3) (R)-Methylmalonyl-CoA <=> Succinyl-CoA (R00833, EC 5.4.99.2). Catalysed by methylmalonyl-CoA mutase: scpA (KFK14_12325).

Cysteine biosynthesis, serine => cysteine (module M00021, complete in this genome)
(1) L-Serine => O-Acetyl-L-serine. L-Serine + Acetyl-CoA <=> O-Acetyl-L-serine + CoA (R00586, EC 2.3.1.30). Catalysed by serine O-acetyltransferase: KFK14_06440, KFK14_13065.
(2) O-Acetyl-L-serine + Hydrogen sulfide => L-Cysteine. O-Acetyl-L-serine + Hydrogen sulfide <=> L-Cysteine + Acetate (R00897, EC 2.5.1.47). Catalysed by cysteine synthase: cysK (KFK14_13210), KFK14_15585.

Phosphate acetyltransferase-acetate kinase pathway, acetyl-CoA => acetate (module M00579, complete in this genome)
(1) Acetyl-CoA <=> Acetyl phosphate. Acetyl-CoA + Orthophosphate <=> CoA + Acetyl phosphate (R00230, EC 2.3.1.8). Catalysed by phosphate acetyltransferase: KFK14_20610.
(2) Acetyl phosphate <=> Acetate. ATP + Acetate <=> ADP + Acetyl phosphate (R00315, EC 2.7.2.1). Catalysed by acetate kinase: KFK14_20615.

CAM (Crassulacean acid metabolism), light (module M00169, complete in this genome)
(1) (S)-Malate <=> Pyruvate + CO2. (S)-Malate + NADP+ <=> Pyruvate + CO2 + NADPH + H+ (R00216, EC 1.1.1.40). Catalysed by malate dehydrogenase (oxaloacetate-decarboxylating)(NADP+): KFK14_03650.
(2) Pyruvate => Phosphoenolpyruvate. ATP + Pyruvate + Orthophosphate <=> AMP + Phosphoenolpyruvate + Diphosphate (R00206, EC 2.7.9.1). Catalysed by pyruvate, orthophosphate dikinase: ppdK (KFK14_07965).

Reductive pentose phosphate cycle (Calvin cycle) (module M00165, partly present)
(1) CO2 + D-Ribulose 1,5-bisphosphate => 3-Phospho-D-glycerate. Reaction R00024.
(2) 3-Phospho-D-glycerate <=> 3-Phospho-D-glyceroyl phosphate. Reaction R01512 (KFK14_12570), as in step 7 of module M00001.
(3) 3-Phospho-D-glyceroyl phosphate <=> D-Glyceraldehyde 3-phosphate. Reaction R01061 (gap), as in step 6 of module M00001.
(4) D-Glyceraldehyde 3-phosphate <=> Glycerone phosphate. Reaction R01015 (tpiA), as in step 5 of module M00001.
(5) D-Glyceraldehyde 3-phosphate + Glycerone phosphate <=> D-Fructose 1,6-bisphosphate. Reaction R01068 (KFK14_12565), as in step 4 of module M00001.
(6) D-Fructose 1,6-bisphosphate => D-Fructose 6-phosphate. D-Fructose 1,6-bisphosphate + H2O <=> D-Fructose 6-phosphate + Orthophosphate (R00762, EC 3.1.3.11). Catalysed by fructose-1,6-bisphosphatase II / sedoheptulose-1,7-bisphosphatase: glpX (KFK14_18620).
(7) D-Fructose 6-phosphate + D-Glyceraldehyde 3-phosphate <=> D-Erythrose 4-phosphate + D-Xylulose 5-phosphate. Reaction R01067 (tkt), as in step 1 of module M00007.
(8) D-Erythrose 4-phosphate + Glycerone phosphate => Sedoheptulose 1,7-bisphosphate. Sedoheptulose 1,7-bisphosphate <=> Glycerone phosphate + D-Erythrose 4-phosphate (R01829, EC 4.1.2.13). Catalysed by fructose-bisphosphate aldolase, class I: KFK14_12565.
(9) From the product of step 7: D-Erythrose 4-phosphate + D-Fructose 6-phosphate <=> Sedoheptulose 7-phosphate + D-Glyceraldehyde 3-phosphate. Reaction R08575 (fsa), as in step 2 of module M00007.
(10) From the product of step 8: Sedoheptulose 1,7-bisphosphate => Sedoheptulose 7-phosphate. Sedoheptulose 1,7-bisphosphate + H2O <=> Sedoheptulose 7-phosphate + Orthophosphate (R01845, EC 3.1.3.11, 3.1.3.37). Catalysed by fructose-1,6-bisphosphatase II / sedoheptulose-1,7-bisphosphatase: glpX.
(11) Sedoheptulose 7-phosphate + D-Glyceraldehyde 3-phosphate <=> D-Ribose 5-phosphate + D-Xylulose 5-phosphate. Reaction R01641 (tkt), as in step 3 of module M00007.
(12) D-Ribose 5-phosphate <=> D-Ribulose 5-phosphate. Reaction R01056 (rpiB), as in step 5 of module M00007.
(13) From the product of step 11: D-Xylulose 5-phosphate <=> D-Ribulose 5-phosphate. Reaction R01529 (KFK14_01350), as in step 4 of module M00007.
(14) D-Ribulose 5-phosphate => D-Ribulose 1,5-bisphosphate. Reaction R01523.

Reductive citrate cycle (Arnon-Buchanan cycle) (module M00173, partly present)
(1) Acetyl-CoA <=> Pyruvate. 2 Reduced ferredoxin + Acetyl-CoA + CO2 + 2 H+ <=> 2 Oxidized ferredoxin + Pyruvate + CoA (R01196, EC 1.2.7.11). Catalysed by 2-oxoglutarate/2-oxoacid ferredoxin oxidoreductase subunit alpha: KFK14_08405; 2-oxoglutarate/2-oxoacid ferredoxin oxidoreductase subunit beta: KFK14_08410.
(2) Pyruvate => Phosphoenolpyruvate. ATP + Pyruvate + H2O <=> AMP + Phosphoenolpyruvate + Orthophosphate (R00199, EC 2.7.9.2). Catalysed by pyruvate, water dikinase: ppsA (KFK14_21030). Alternatively: Reaction R00206 (ppdK), as in step 2 of module M00169.
(3) Phosphoenolpyruvate => Oxaloacetate. Orthophosphate + Oxaloacetate <=> H2O + Phosphoenolpyruvate + CO2 (R00345, EC 4.1.1.31). Catalysed by phosphoenolpyruvate carboxylase: ppc (KFK14_03510).
(4) Oxaloacetate <=> (S)-Malate. Reaction R00342 (mdh), as in step 10 of module M00009.
(5) (S)-Malate <=> Fumarate. Reaction R01082 (KFK14_17865, fumC), as in step 9 of module M00009.
(6) Fumarate <=> Succinate. Reaction R02164 (KFK14_06365, KFK14_01815, sdhC, sdhD), as in step 8 of module M00009.
(7) Succinate <=> Succinyl-CoA. Reaction R00405 (sucD, sucC), as in step 7 of module M00009.
(8) Succinyl-CoA <=> 2-Oxoglutarate. Reaction R01197 (KFK14_08405, KFK14_08410), as in the alternative to steps 4-5 of module M00009.
(9) 2-Oxoglutarate <=> Isocitrate. Reaction R00267 (KFK14_13595), as in step 3 of module M00009.
(10) Isocitrate => cis-Aconitate. Reaction R01900 (KFK14_17525, acnA), as in step 2 of module M00009.
(11) cis-Aconitate => Citrate. Reaction R01325 (KFK14_17525, acnA), as in step 2 of module M00009.
(12) Citrate => (3S)-Citryl-CoA. Reaction R01322.
(13) (3S)-Citryl-CoA => Oxaloacetate + Acetyl-CoA. Reaction R00354.

Pentose phosphate pathway (Pentose phosphate cycle) (module M00004, partly present)
(1) beta-D-Glucose 6-phosphate => D-Glucono-1,5-lactone 6-phosphate. beta-D-Glucose 6-phosphate + NADP+ <=> D-Glucono-1,5-lactone 6-phosphate + NADPH + H+ (R02736, EC 1.1.1.363, 1.1.1.49). Catalysed by glucose-6-phosphate 1-dehydrogenase: zwf (KFK14_14250). Alternatively: beta-D-Glucose 6-phosphate + NAD+ <=> D-Glucono-1,5-lactone 6-phosphate + NADH + H+ (R10907, EC 1.1.1.363). Catalysed by glucose-6-phosphate 1-dehydrogenase: zwf.
(2) D-Glucono-1,5-lactone 6-phosphate => 6-Phospho-D-gluconate. Reaction R02035.
(3) 6-Phospho-D-gluconate => D-Ribulose 5-phosphate. Reaction R01528 or R10221.
(4) D-Ribulose 5-phosphate <=> D-Xylulose 5-phosphate. Reaction R01529 (KFK14_01350), as in step 4 of module M00007.
(5) From the product of step 3: D-Ribulose 5-phosphate <=> D-Ribose 5-phosphate. Reaction R01056 (rpiB), as in step 5 of module M00007.
(6) D-Ribose 5-phosphate + D-Xylulose 5-phosphate <=> Sedoheptulose 7-phosphate + D-Glyceraldehyde 3-phosphate. Reaction R01641 (tkt), as in step 3 of module M00007.
(7) Sedoheptulose 7-phosphate + D-Glyceraldehyde 3-phosphate <=> D-Erythrose 4-phosphate + D-Fructose 6-phosphate. Reaction R08575 (fsa), as in step 2 of module M00007.
(8) D-Erythrose 4-phosphate + D-Xylulose 5-phosphate <=> D-Fructose 6-phosphate + D-Glyceraldehyde 3-phosphate. Reaction R01067 (tkt), as in step 1 of module M00007.
(9) D-Fructose 6-phosphate <=> alpha-D-Glucose 6-phosphate. Reaction R13199 (pgi), as in step 2 of module M00001.
(10) alpha-D-Glucose 6-phosphate <=> beta-D-Glucose 6-phosphate (R02739, EC 5.3.1.9). Catalysed by glucose-6-phosphate isomerase: pgi.

Entner-Doudoroff pathway, glucose-6P => glyceraldehyde-3P + pyruvate (module M00008, partly present)
(1) beta-D-Glucose 6-phosphate => D-Glucono-1,5-lactone 6-phosphate. Reaction R02736 (zwf), as in step 1 of module M00004.
(2) D-Glucono-1,5-lactone 6-phosphate => 6-Phospho-D-gluconate. Reaction R02035.
(3) 6-Phospho-D-gluconate => 2-Dehydro-3-deoxy-6-phospho-D-gluconate. 6-Phospho-D-gluconate <=> 2-Dehydro-3-deoxy-6-phospho-D-gluconate + H2O (R02036, EC 4.2.1.12). Catalysed by phosphogluconate dehydratase: edd (KFK14_14255).
(4) 2-Dehydro-3-deoxy-6-phospho-D-gluconate <=> D-Glyceraldehyde 3-phosphate + Pyruvate (R05605, EC 4.1.2.14). Catalysed by 2-dehydro-3-deoxyphosphogluconate aldolase / (4S)-4-hydroxy-2-oxoglutarate aldolase: eda (KFK14_14265).

Further reactions
Acetyl-CoA => Malonyl-CoA. ATP + Acetyl-CoA + HCO3- <=> ADP + Orthophosphate + Malonyl-CoA (R00742, EC 6.4.1.2). Catalysed by acetyl-CoA carboxylase, biotin carboxylase subunit: accC (KFK14_20085); acetyl-CoA carboxylase carboxyl transferase subunit alpha: KFK14_16225; acetyl-CoA carboxylase carboxyl transferase subunit beta: KFK14_11770; acetyl-CoA carboxylase biotin carboxyl carrier protein: accB (KFK14_20080); acetyl-CoA/propionyl-CoA/long-chain acyl-CoA carboxylase, biotin carboxylase, biotin carboxyl carrier protein: KFK14_05615.
3-Hydroxypropionyl-CoA => Propenoyl-CoA. 3-Hydroxypropionyl-CoA <=> Propenoyl-CoA + H2O (R03045, EC 4.2.1.17). Catalysed by 3-hydroxyacyl-CoA dehydrogenase / enoyl-CoA hydratase / 3-hydroxybutyryl-CoA epimerase: KFK14_16130.
3-Methylfumaryl-CoA => (3S)-Citramalyl-CoA. 3-Methylfumaryl-CoA + H2O <=> (3S)-Citramalyl-CoA (R09282, EC 4.2.1.153). Catalysed by 3-methylfumaryl-CoA hydratase: KFK14_04860.
Crotonoyl-CoA <=> (S)-3-Hydroxybutanoyl-CoA. (S)-3-Hydroxybutanoyl-CoA <=> Crotonoyl-CoA + H2O (R03026, EC 4.2.1.150, 4.2.1.17). Catalysed by short-chain-enoyl-CoA hydratase: KFK14_22920; 3-hydroxyacyl-CoA dehydrogenase / enoyl-CoA hydratase / 3-hydroxybutyryl-CoA epimerase: KFK14_16130.
(S)-3-Hydroxybutanoyl-CoA <=> Acetoacetyl-CoA. (S)-3-Hydroxybutanoyl-CoA + NAD+ <=> Acetoacetyl-CoA + NADH + H+ (R01975, EC 1.1.1.35). Catalysed by 3-hydroxyacyl-CoA dehydrogenase / enoyl-CoA hydratase / 3-hydroxybutyryl-CoA epimerase: KFK14_16130.
Acetoacetyl-CoA <=> Acetyl-CoA. 2 Acetyl-CoA <=> CoA + Acetoacetyl-CoA (R00238, EC 2.3.1.16, 2.3.1.9). Catalysed by acetyl-CoA C-acetyltransferase: KFK14_03540, KFK14_04740, KFK14_04795, KFK14_05405, KFK14_05630, KFK14_07610, KFK14_10735, KFK14_11000, KFK14_12290, KFK14_16125, bktB (KFK14_17995), bktB (KFK14_20860), KFK14_21520, KFK14_22190, KFK14_23105, KFK14_23120.
Acetoacetyl-CoA <=> (R)-3-Hydroxybutanoyl-CoA. (R)-3-Hydroxybutanoyl-CoA + NADP+ <=> Acetoacetyl-CoA + NADPH + H+ (R01977, EC 1.1.1.36). Catalysed by acetoacetyl-CoA reductase: phbB (KFK14_00250).
(2S)-Ethylmalonyl-CoA <=> (2R)-Ethylmalonyl-CoA (R09979, EC 5.1.99.1). Catalysed by methylmalonyl-CoA/ethylmalonyl-CoA epimerase: mce.
Hydrogen peroxide => Oxygen. 2 Hydrogen peroxide <=> Oxygen + 2 H2O (R00009, EC 1.11.1.6). Catalysed by catalase: KFK14_19315.
Glycine => L-Serine. 5,10-Methylenetetrahydrofolate + Glycine + H2O <=> Tetrahydrofolate + L-Serine (R00945, EC 2.1.2.1). Catalysed by glycine hydroxymethyltransferase: KFK14_13310.
Acetate => Acetyl-CoA. ATP + Acetate + CoA <=> AMP + Diphosphate + Acetyl-CoA (R00235, EC 6.2.1.1). Catalysed by acetyl-CoA synthetase: KFK14_10860, acs (KFK14_17920).
10-Formyltetrahydrofolate => 5,10-Methenyltetrahydrofolate. 5,10-Methenyltetrahydrofolate + H2O <=> 10-Formyltetrahydrofolate + H+ (R01655, EC 3.5.4.9). Catalysed by methylenetetrahydrofolate dehydrogenase (NADP+) / methenyltetrahydrofolate cyclohydrolase: folD (KFK14_19820).
5,10-Methenyltetrahydrofolate => 5,10-Methylenetetrahydrofolate. 5,10-Methylenetetrahydrofolate + NADP+ <=> 5,10-Methenyltetrahydrofolate + NADPH (R01220, EC 1.5.1.5). Catalysed by methylenetetrahydrofolate dehydrogenase (NADP+) / methenyltetrahydrofolate cyclohydrolase: folD.
5,10-Methylenetetrahydrofolate => 5-Methyltetrahydrofolate. 5-Methyltetrahydrofolate + NAD+ <=> 5,10-Methylenetetrahydrofolate + NADH + H+ (R07168, EC 1.5.1.54). Catalysed by methylenetetrahydrofolate reductase (NADH): metF (KFK14_03620).
Propanoyl-CoA => Propenoyl-CoA. Electron-transferring flavoprotein + Propanoyl-CoA <=> Reduced electron-transferring flavoprotein + Propenoyl-CoA (R04432, EC 1.3.8.1). Catalysed by butyryl-CoA dehydrogenase: KFK14_08225.
3-Oxopropanoate => Acetyl-CoA. 3-Oxopropanoate + CoA + NAD+ <=> Acetyl-CoA + CO2 + NADH + H+ (R00705, EC 1.2.1.18, 1.2.1.27). Catalysed by malonate-semialdehyde dehydrogenase (acetylating) / methylmalonate-semialdehyde dehydrogenase: KFK14_23775.
3-Oxopropanoate => Acetyl-CoA. 3-Oxopropanoate + CoA + NADP+ <=> Acetyl-CoA + CO2 + NADPH + H+ (R00706, EC 1.2.1.18). Catalysed by malonate-semialdehyde dehydrogenase (acetylating) / methylmalonate-semialdehyde dehydrogenase: KFK14_23775.
Oxaloacetate => Phosphoenolpyruvate. ATP + Oxaloacetate <=> ADP + Phosphoenolpyruvate + CO2 (R00341, EC 4.1.1.49). Catalysed by phosphoenolpyruvate carboxykinase (ATP): KFK14_08610, KFK14_09300, KFK14_20845.
D-Ribose 5-phosphate <=> 5-Phospho-alpha-D-ribose 1-diphosphate. ATP + D-Ribose 5-phosphate <=> AMP + 5-Phospho-alpha-D-ribose 1-diphosphate (R01049, EC 2.7.6.1). Catalysed by ribose-phosphate pyrophosphokinase: KFK14_01250, KFK14_20950.
(Z)-But-2-ene-1,2,3-tricarboxylate <=> (2S,3R)-3-Hydroxybutane-1,2,3-tricarboxylate. (2S,3R)-3-Hydroxybutane-1,2,3-tricarboxylate <=> (Z)-But-2-ene-1,2,3-tricarboxylate + H2O (R04425, EC 4.2.1.99). Catalysed by aconitate hydratase 2 / 2-methylisocitrate dehydratase: KFK14_17525; aconitate hydratase A / 2-methylisocitrate dehydratase: acnA.
Pyruvate => Acetyl-CoA. Pyruvate + CoA + NAD+ <=> Acetyl-CoA + CO2 + NADH + H+ (R00209, EC 1.2.1.104). Catalysed by pyruvate dehydrogenase E1 component subunit alpha: pdhA (KFK14_10605); pyruvate dehydrogenase E1 component subunit beta: KFK14_10610; pyruvate dehydrogenase E1 component: KFK14_07200, KFK14_16550, KFK14_21855; dihydrolipoyl dehydrogenase: lpdA; pyruvate dehydrogenase E2 component (dihydrolipoyllysine-residue acetyltransferase): KFK14_07195, KFK14_08220, KFK14_08900, KFK14_12250, KFK14_16555, KFK14_21850.
Butanoyl-CoA => Crotonoyl-CoA. Butanoyl-CoA + FAD <=> FADH2 + Crotonoyl-CoA (R01175, EC 1.3.8.1). Catalysed by butyryl-CoA dehydrogenase: KFK14_08225.
(S)-3-Hydroxybutanoyl-CoA <=> Acetoacetyl-CoA. (S)-3-Hydroxybutanoyl-CoA + NADP+ <=> Acetoacetyl-CoA + NADPH + H+ (R01976, EC 1.1.1.157). Catalysed by 3-hydroxybutyryl-CoA dehydrogenase: KFK14_19860.
2-Oxoglutarate => Succinyl-CoA. 2-Oxoglutarate + CoA + NAD+ <=> Succinyl-CoA + CO2 + NADH + H+ (R08549, EC 1.2.1.105). Catalysed by 2-oxoglutarate dehydrogenase E1 component: KFK14_01855; dihydrolipoyl dehydrogenase: lpdA; 2-oxoglutarate dehydrogenase E2 component (dihydrolipoamide succinyltransferase): odhB.
alpha-D-Glucose 6-phosphate <=> beta-D-Fructose 6-phosphate (R02740, EC 5.3.1.9). Catalysed by glucose-6-phosphate isomerase: pgi.
L-Serine => Ammonia + Pyruvate. L-Serine <=> Pyruvate + Ammonia (R00220, EC 4.3.1.17, 4.3.1.19). Catalysed by L-serine dehydratase: KFK14_18175; threonine dehydratase: KFK14_11895, KFK14_14470, KFK14_14725.
Formaldehyde => Formate. S-Formylglutathione + H2O <=> Formate + Glutathione (R00527, EC 3.1.2.12). Catalysed by S-formylglutathione hydrolase: fghA (KFK14_07310), fghA (KFK14_20195).
Formaldehyde => Formate. S-(Hydroxymethyl)glutathione + NAD+ <=> S-Formylglutathione + NADH + H+ (R06983, EC 1.1.1.284). Catalysed by S-(hydroxymethyl)glutathione dehydrogenase / alcohol dehydrogenase: KFK14_20205.
D-Glucono-1,5-lactone => D-Gluconic acid. D-Glucono-1,5-lactone + H2O <=> D-Gluconic acid (R01519, EC 3.1.1.17). Catalysed by gluconolactonase: KFK14_05265, KFK14_06020, KFK14_10935.

Modules complete in this genome
Serine biosynthesis, glycerate-3P => serine (M00020)
Cysteine biosynthesis, serine => cysteine (M00021)
Citrate cycle, first carbon oxidation, oxaloacetate => 2-oxoglutarate (M00010)
Citrate cycle, second carbon oxidation, 2-oxoglutarate => oxaloacetate (M00011)
Glyoxylate cycle (M00012)
Glycolysis, core module involving three-carbon compounds (M00002)
PRPP biosynthesis, ribose-5P => PRPP (M00005)
Glycolysis (Embden-Meyerhof pathway), glucose => pyruvate (M00001)
Pentose phosphate pathway, non-oxidative phase, fructose-6P => ribose-5P (M00007)
Citrate cycle (TCA cycle, Krebs cycle) (M00009)
Propanoyl-CoA metabolism, propanoyl-CoA => succinyl-CoA (M00741)
Glycine cleavage system (M00621)
Phosphate acetyltransferase-acetate kinase pathway, acetyl-CoA => acetate (M00579)
CAM (Crassulacean acid metabolism), dark (M00168)
Pyruvate oxidation, pyruvate => acetyl-CoA (M00307)
CAM (Crassulacean acid metabolism), light (M00169)
